Alanine, aspartate and glutamate metabolism in Yersinia pseudotuberculosis serotype O:3 (strain YPIII)
Subsystem of Path2Models BMID000000140208, a genome-scale metabolic model of Yersinia pseudotuberculosis serotype O:3 (strain YPIII). It holds 31 reactions and 31 genes.
The model assigns no subsystems; reactions are grouped by the KEGG pathway of their KEGG reaction, so a group may be only a fragment of its pathway. Arrows are two-way because the pipeline did not curate directions.

- H2O + L-glutamine zwitterion + 5-phosphoribosyl diphosphate <=> diphosphate(3-) + 5-phosphonato-D-ribosylaminium(1-) + L-glutamate in the intracellular. 5-phosphoribosylamine:diphosphate phospho-alpha-D-ribosyltransferase (glutamate-amidating) (EC 2.4.2.14), encoded by YPK_1535. KEGG R01072.
- H2O + 2 ATP + L-glutamine zwitterion + bicarbonate <=> 2 H(+) + carbamoyl phosphate(2-) + 2 ADP + L-glutamate + phosphate in the intracellular. hydrogen-carbonate:L-glutamine amido-ligase (ADP-forming, carbamate-phosphorylating) (EC 6.3.5.5), encoded by YPK_3582 or YPK_3583. KEGG R00575.
- H(+) + N-carbamoyl-L-aspartate(2-) + phosphate <=> carbamoyl phosphate(2-) + L-aspartate(1-) in the intracellular. carbamoyl-phosphate:L-aspartate carbamoyltransferase (EC 2.1.3.2), encoded by YPK_0499 or YPK_0500. KEGG R01397.
- H(+) + IMP(2-) + L-aspartate(1-) + GTP <=> 2 H(+) + GDP(2-) + N(6)-(1,2-dicarboxylatoethyl)-AMP(4-) + phosphate in the intracellular. IMP:L-aspartate ligase (GDP-forming) (EC 6.3.4.4), encoded by YPK_3793. KEGG R01135.
- AMP + fumarate(2-) <=> N(6)-(1,2-dicarboxylatoethyl)-AMP(4-) in the intracellular. N6-(1,2-dicarboxyethyl)AMP AMP-lyase (fumarate-forming) (EC 4.3.2.2), encoded by YPK_1718. KEGG R01083.
- H(+) + diphosphate(3-) + AMP + L-asparagine zwitterion <=> NH4(+) + ATP + L-aspartate(1-) in the intracellular. L-aspartate:ammonia ligase (AMP-forming) (EC 6.3.1.1, 6.3.5.4), encoded by YPK_4214 or YPK_2092 or YPK_2674 or YPK_3001. KEGG R00483.
- H2O + ATP + L-glutamine zwitterion + L-aspartate(1-) <=> H(+) + diphosphate(3-) + AMP + L-asparagine zwitterion + L-glutamate in the intracellular. L-aspartate:L-glutamine amido-ligase (AMP-forming) (EC 6.3.5.4), encoded by YPK_3001 or YPK_2092 or YPK_2674 or YPK_4214 or YPK_0529 or YPK_0530. KEGG R00578.
- NH4(+) + L-aspartate(1-) <=> L-asparagine zwitterion + H2O in the intracellular. L-Asparagine amidohydrolase (EC 3.5.1.1, 3.5.1.38, 3.5.5.4), encoded by YPK_2092 or YPK_2674 or YPK_3001 or YPK_4214. KEGG R00485.
- oxaloacetate + L-glutamate <=> 2-oxoglutarate + L-aspartate(1-) in the intracellular. L-Aspartate:2-oxoglutarate aminotransferase (EC 2.6.1.1), encoded by YPK_2650 or YPK_1558. KEGG R00355.
- pyruvate + L-glutamate <=> 2-oxoglutarate + L-alanine zwitterion in the intracellular. L-Alanine:2-oxoglutarate aminotransferase (EC 2.6.1.2), encoded by YPK_1558 or YPK_2650. KEGG R00258.
- H(+) + 2-oxoglutarate + L-glutamine zwitterion + NADPH <=> NADP(+) + 2 L-glutamate in the intracellular. L-Glutamate:NADP+ oxidoreductase (transaminating) (EC 1.4.1.13), encoded by YPK_0529 or YPK_0530 or YPK_0119 or YPK_2650 or YPK_3001. KEGG R00114.
- H(+) + NADH(2-) + 2-oxoglutarate + L-glutamine zwitterion <=> NAD(+) + 2 L-glutamate in the intracellular. L-glutamate:NAD+ oxidoreductase (transaminating) (EC 1.4.1.14), encoded by YPK_0529 or YPK_0530 or YPK_0119 or YPK_2650 or YPK_3001. KEGG R00093.
- H2O + NADP(+) + L-glutamate <=> H(+) + NH4(+) + 2-oxoglutarate + NADPH in the intracellular. L-Glutamate:NADP+ oxidoreductase (deaminating) (EC 1.4.1.13, 1.4.1.2, 1.4.1.3, 1.4.1.4), encoded by YPK_0119 or YPK_0529 or YPK_0530 or YPK_2650. KEGG R00248.
- 4-oxobutanoate + L-glutamate <=> 4-aminobutanoate + 2-oxoglutarate in the intracellular. 4-aminobutanoate:2-oxoglutarate aminotransferase (EC 2.6.1.19), encoded by YPK_1335. KEGG R01648.
- 4-oxobutanoate + L-alanine zwitterion <=> 4-aminobutanoate + pyruvate in the intracellular. 4-aminobutyrate transaminase (pyruvate dependent) (EC 2.6.1.-, 2.6.1.96), encoded by YPK_1335. KEGG R10178.
- pyruvate + glycine <=> L-alanine zwitterion + glyoxylate in the intracellular. L-Alanine:glyoxylate aminotransferase (EC 2.6.1.44), encoded by YPK_1558. KEGG R00369.
- H2O + L-alanine zwitterion + NAD(+) <=> H(+) + NADH(2-) + NH4(+) + pyruvate in the intracellular. L-Alanine:NAD+ oxidoreductase (deaminating) (EC 1.4.1.1), encoded by YPK_1558. KEGG R00396.
- 2 H(+) + NADH(2-) + succinate(2-) <=> 4-oxobutanoate + H2O + NAD(+) in the intracellular. Succinate-semialdehyde:NAD+ oxidoreductase (EC 1.2.1.16, 1.2.1.24), encoded by YPK_0486 or YPK_2771. KEGG R00713.
- 2 H2O + (S)-1-pyrroline-5-carboxylate + NAD(+) <=> H(+) + NADH(2-) + L-glutamate in the intracellular. (S)-1-pyrroline-5-carboxylate:NAD+ oxidoreductase (EC 1.5.1.-, 1.5.1.12), encoded by YPK_2369. KEGG R00707.
- H(+) + L-glutamine zwitterion + ADP + phosphate <=> NH4(+) + ATP + L-glutamate in the intracellular. L-Glutamate:ammonia ligase (ADP-forming) (EC 6.3.1.2), encoded by YPK_4189 or YPK_0823 or YPK_2254. KEGG R00253.
- H2O + L-glutamine zwitterion <=> NH4(+) + L-glutamate in the intracellular. L-Glutamine amidohydrolase (EC 1.4.1.13, 1.4.7.1, 3.5.1.2, 3.5.1.38, 4.3.3.6, 6.3.5.4, 6.3.5.5), encoded by YPK_0823 or YPK_2254 or YPK_4189. KEGG R00256.
- 2 H2O + (S)-1-pyrroline-5-carboxylate + NADP(+) <=> H(+) + NADPH + L-glutamate in the intracellular. (S)-1-pyrroline-5-carboxylate:NADP+ oxidoreductase (EC 1.5.1.12), encoded by YPK_2369. KEGG R00708.
- L-glutamine zwitterion + beta-D-fructofuranose 6-phosphate(2-) <=> 2-ammonio-2-deoxy-D-glucopyranose 6-phosphate(1-) + L-glutamate in the intracellular. L-glutamine:D-fructose-6-phosphate isomerase (deaminating) (EC 2.6.1.16), encoded by YPK_4229 or YPK_1711 or YPK_2997. KEGG R00768.
- H2O + NAD(+) + L-glutamate <=> H(+) + NADH(2-) + NH4(+) + 2-oxoglutarate in the intracellular. L-glutamate:NAD+ oxidoreductase (deaminating) (EC 1.4.1.2, 1.4.1.3, 1.4.1.4), encoded by YPK_0119 or YPK_0529 or YPK_0530 or YPK_2650. KEGG R00243.
- H2O + dioxygen + L-aspartate(1-) <=> NH4(+) + hydrogen peroxide + oxaloacetate in the intracellular. L-Aspartic acid:oxygen oxidoreductase (deaminating) (EC 1.4.3.15, 1.4.3.16, 1.4.3.2), encoded by YPK_1181. KEGG R00357.
- NH4(+) + fumarate(2-) <=> L-aspartate(1-) in the intracellular. L-Aspartate ammonia-lyase (EC 3.5.1.38, 4.3.1.1), encoded by YPK_3825. KEGG R00490.
- D-aspartate(1-) <=> L-aspartate(1-) in the intracellular. aspartate racemase (EC 5.1.1.13), encoded by YPK_1521. KEGG R00491.
- H(+) + diphosphate(3-) + AMP + (N(omega)-L-arginino)succinate(1-) <=> L-citrulline zwitterion + ATP + L-aspartate(1-) in the intracellular. L-Citrulline:L-aspartate ligase (AMP-forming) (EC 6.3.4.5), encoded by YPK_2505. KEGG R01954.
- pyruvate + L-aspartate(1-) <=> L-alanine zwitterion + oxaloacetate in the intracellular. L-alanine:oxaloacetate aminotransferase (EC 2.6.1.12), encoded by YPK_1558. KEGG R00400.
- 2 H(+) + succinate(2-) + NADPH <=> 4-oxobutanoate + H2O + NADP(+) in the intracellular. Succinate-semialdehyde:NADP+ oxidoreductase (EC 1.2.1.16, 1.2.1.79), encoded by YPK_0486 or YPK_2771. KEGG R00714.
- L-argininium(1+) + fumarate(2-) <=> (N(omega)-L-arginino)succinate(1-) in the intracellular. 2-(Nomega-L-arginino)succinate arginine-lyase (fumarate-forming) (EC 4.3.2.1), encoded by YPK_4087. KEGG R01086.